A KEGG organism pathway
Organism: Pectobacterium atrosepticum SCRI1043 (Prokaryotes > Bacteria > Enterobacteria > Pectobacterium)
Projected from a reference pathway through KEGG orthologs, so not all of it need apply to this organism.

[Interactions and regulation (reference wiring, genes placed by orthology)]
* Key: -> activation, -| inhibition, => induced expression, =| repressed expression, --- binding, -+- dissociation, ..> indirect effect, -/- lost interaction, ... state change.
* nifS/iscS -> sseA
* nifS/iscS -> sirA
* sirA -> dsrE
* dsrE -> dsrF; ECA1762 [tusE]
* ECA1762 [tusE] -> trmU (binding/association)
* moaD --- moeB
* moaD -> moaE
* nifS/iscS -> moeB
* dsrH -> dsrF
* nifS/iscS -> thiI
* thiI --- thiF
* thiS -> thiF

[Genes]
* nifS (ECA2945): cysteine desulfurase [K04487; EC 2.8.1.7]
* iscS (ECA3237): cysteine desulfurase [K04487; EC 2.8.1.7]
* sseA (ECA3227): 3-mercaptopyruvate sulfurtransferase [K01011; EC 2.8.1.1, 2.8.1.2]
* sirA (ECA4353): SirA protein [K04085; EC 2.8.1.-]
* dsrH (ECA4039): putative intracellular sulfur oxidation protein [K07237]
* dsrF (ECA4040): putative intracellular sulfur oxidation protein [K07236]
* dsrE (ECA4041): putative intracellular sulfur oxidation protein [K07235; EC 2.8.1.-]
* ECA1762: conserved hypothetical protein [K11179; EC 2.8.1.-]
* trmU (ECA2442): tRNA (5-methylaminomethyl-2-thiouridylate)-methyltransferase [K00566; EC 2.8.1.13]
* moaE (ECA2813): molybdopterin converting factor subunit 2 [K03635; EC 2.8.1.12]
* moaA (ECA2817): molybdenum cofactor biosynthesis protein A [K03639; EC 4.1.99.22]
* moaD (ECA2814): molybdopterin converting factor subunit 1 [K03636]
* moeB (ECA2837): molybdopterin biosynthesis protein [K21029; EC 2.7.7.80]
* moaC (ECA2815): molybdenum cofactor biosynthesis protein C [K03637; EC 4.6.1.17]
* mog (ECA3885): molybdopterin biosynthesis protein [K03831; EC 2.7.7.75]
* moaB (ECA2816): molybdenum cofactor biosynthesis protein B [K03638; EC 2.7.7.75]
* thiI (ECA1134): thiamine biosynthesis protein [K03151; EC 2.8.1.4]
* thiS (ECA0229A): thiamine biosynthesis protein [K03154]
* thiF (ECA0230): thiamine biosynthesis adenylyltransferase [K03148; EC 2.7.7.73]

This pathway is Sulfur relay system - Pectobacterium atrosepticum SCRI1043.
KEGG pathway eca04122
Class: Genetic Information Processing > Folding, sorting and degradation
